AGORA2 Escherichia coli 2866550: CoA synthesis
Organism: Escherichia coli 2866550
13 reactions and 11 genes.

- ATP + pantetheine <=> ADP + proton + Pantetheine 4-phosphate in the cytosol. ATP:Pantothenate 4-Phosphotransferase (EC 2.7.1.33), encoded by 1116029.3.3911_7.peg. MetaNetX MNXR5843.
- ATP + proton + Pantetheine 4-phosphate => Dephospho-CoA + Diphosphate in the cytosol. Phosphopantetheine Adenylyltransferase (Ec 2.7.7.3), encoded by 1116029.3.4269_15.peg. MetaNetX MNXR4514.
- ATP + Dephospho-CoA => ADP + Coenzyme A + proton in the cytosol. Dephospho Coenzyme A Kinase (EC 2.7.1.24), encoded by 1116029.3.275_12.peg. Rhea 18248; KEGG R00130; MetaNetX MNXR97762.
- 2-Dehydropantoate <=> 3-methyl-2-oxobutanoate + formaldehyde in the cytosol. 2 dehydropantoate formaldehyde lyase 3 methyl 2 oxobutanoate forming, encoded by EC2866550_RS02120. MetaNetX MNXR7147.
- 3-methyl-2-oxobutanoate + Water + 5,10-Methylenetetrahydrofolate => 2-Dehydropantoate + 5,6,7,8-Tetrahydrofolate in the cytosol. 3-methyl-2-oxobutanoate hydroxymethyltransferase (EC 2.1.2.11), encoded by 1116029.3.306.peg. MetaNetX MNXR3626.
- 2-Dehydropantoate + proton + Nicotinamide adenine dinucleotide phosphate - reduced => Nicotinamide adenine dinucleotide phosphate + (R)-Pantoate in the cytosol. 2-dehydropantoate 2-reductase (EC 1.1.1.169), encoded by 1116029.3.609.peg.
- beta-alanine + ATP + (R)-Pantoate => AMP + proton + (R)-Pantothenate + Diphosphate in the cytosol. pantothenate synthase (EC 6.3.2.1), encoded by 1116029.3.305.peg. MetaNetX MNXR4088.
- ATP + (R)-Pantothenate => D-4-Phosphopantothenate + ADP + proton in the cytosol. Pantothenate Kinase (EC 2.7.1.33), encoded by 1116029.3.3911_7.peg. Rhea 16376; KEGG R03018; MetaNetX MNXR103050.
- D-4-Phosphopantothenate + ATP + L-cysteine => N-((R)-4-Phosphopantothenoyl)-L-cysteine + AMP + proton + Diphosphate in the cytosol. Phosphopantothenate-Cysteine Ligase (EC 6.3.2.-, 6.3.2.5), encoded by EC2866550_RS03890. Rhea 25159; KEGG R04230; MetaNetX MNXR103120.
- N-((R)-4-Phosphopantothenoyl)-L-cysteine + proton => Carbon dioxide + Pantetheine 4-phosphate in the cytosol. Phosphopantothenoylcysteine Decarboxylase (EC 4.1.1.36), encoded by 1116029.3.4274.peg. Rhea 16796; KEGG R03269; MetaNetX MNXR103098.
- D-4-Phosphopantothenate + CTP + L-cysteine => N-((R)-4-Phosphopantothenoyl)-L-cysteine + CMP + proton + Diphosphate in the cytosol. (R)-4-Phosphopantothenate:L-Cysteine Ligase Ec:6.3.2.5, encoded by 1116029.3.4274.peg. MetaNetX MNXR4400.
- apoprotein + Coenzyme A => acyl carrier protein + proton + adenosine 3,5-bismonophosphate(4-) in the cytosol. acyl-carrier protein synthase (EC 2.7.8.7), encoded by EC2866550_RS09255. MetaNetX MNXR81542.
- acyl carrier protein + Water => apoprotein + proton + Pantetheine 4-phosphate in the cytosol. [acyl-carrier-protein] phosphodiesterase (EC 3.1.4.14), encoded by EC2866550_RS21055. MetaNetX MNXR81549.